# DNA replication - Rhodococcus sp. D-6
KEGG pathway rhox03030
Organism: Rhodococcus sp. D-6 (Prokaryotes > Bacteria > Actinomycetota > Rhodococcus)
Derived from the reference map by orthology, which does not show that the pathway is active here.
Class: Genetic Information Processing > Replication and repair

[Genes]
RBB84_03350: TerD family protein [K02342; EC 2.7.7.7]
RBB84_09840: DEDD exonuclease domain-containing protein [K02342; EC 2.7.7.7]
RBB84_16935: 3'-5' exonuclease [K02342; EC 2.7.7.7]
dnaE (RBB84_09570): (GenBank) DNA polymerase III subunit alpha [K02337; EC 2.7.7.7]
RBB84_22710: DNA polymerase III subunit gamma and tau [K02343; EC 2.7.7.7]
RBB84_23210: DNA polymerase III subunit delta' [K02341; EC 2.7.7.7]
holA (RBB84_10470): (GenBank) DNA polymerase III subunit delta [K02340; EC 2.7.7.7]
dnaN (RBB84_21100): (GenBank) DNA polymerase III subunit beta [K02338; EC 2.7.7.7]
RBB84_18615: DnaB-like helicase C-terminal domain-containing protein [K02314; EC 5.6.2.3]
dnaB (RBB84_20540): (GenBank) replicative DNA helicase [K02314; EC 5.6.2.3]
dnaG (RBB84_10240): (GenBank) DNA primase [K02316; EC 2.7.7.101]
dnaG (RBB84_18815): (GenBank) DNA primase [K02316; EC 2.7.7.101]
RBB84_18635: single-stranded DNA-binding protein [K03111]
RBB84_20555: single-stranded DNA-binding protein [K03111]
RBB84_17155: ribonuclease H [K03469; EC 3.1.26.4]
RBB84_10060: bifunctional RNase H/acid phosphatase [K22316; EC 3.1.26.4, 3.1.3.73]
RBB84_05250: ribonuclease HII [K03470; EC 3.1.26.4]
polA (RBB84_08995): (GenBank) DNA polymerase I [K02335; EC 2.7.7.7]
ligA (RBB84_10750): (GenBank) NAD-dependent DNA ligase LigA [K01972; EC 6.5.1.2]
